Mergem of draft translated to metanetx (mergem v1.1.0) (natJimenez/eukaryo_methods): Reactions with no subsystem (part 33 of 47)
Organism: an organism or community that the file does not name
3532 reactions and 4302 genes.

(continued) gp_EGW__ZERO____FOUR____FIVE____FOUR____ONE______FOUR____SIX______ONE__ or gp_EGW__ONE____THREE____THREE____SIX____THREE______FOUR____SIX______ONE__ or gp_EGV__NINE____THREE____FIVE____ONE____FOUR______FOUR____SIX______ONE__ or gp_EGW__ZERO____NINE____EIGHT____NINE____SIX______FOUR____SIX______ONE__ or gp_EGV__NINE____SEVEN____THREE____FIVE____SIX______FOUR____SIX______ONE__ or gp_EGV__NINE____THREE____FIVE____NINE____TWO______FOUR____SIX______ONE__ or gp_EGV__NINE____NINE____FOUR____THREE____FOUR______FOUR____SIX______ONE__ or gp_EGW__ZERO____SIX____THREE____EIGHT____TWO______FOUR____SIX______ONE__ or gp_EGW__ZERO____ZERO____ONE____FOUR____ZERO______FOUR____SIX______ONE__ or gp_EGW__ZERO____SEVEN____ONE____EIGHT____FOUR______FOUR____SIX______ONE__ or gp_EGW__ZERO____EIGHT____FIVE____THREE____THREE______FOUR____SIX______ONE__ or gp_EGW__ONE____ZERO____TWO____THREE____SIX______FOUR____SIX______ONE__ or gp_EGV__NINE____THREE____TWO____EIGHT____ONE______FOUR____SIX______ONE__ or gp_EGW__ZERO____ONE____ONE____EIGHT____SIX______FOUR____SIX______ONE__ or gp_EGV__NINE____ONE____SEVEN____EIGHT____EIGHT______FOUR____SIX______ONE__ or gp_EGW__ONE____ZERO____ONE____EIGHT____TWO______FOUR____SIX______ONE__ or gp_EGV__NINE____TWO____ONE____FIVE____SIX______FOUR____SIX______ONE__ or gp_EGW__ZERO____TWO____NINE____ZERO____FOUR______FOUR____SIX______ONE__ or gp_EGW__ZERO____TWO____TWO____ZERO____FIVE______FOUR____SIX______ONE__ or gp_EGV__NINE____FOUR____EIGHT____FIVE____SIX______FOUR____SIX______ONE__ or gp_EGV__NINE____SEVEN____TWO____NINE____NINE______FOUR____SIX______ONE__ or gp_EGV__NINE____FIVE____NINE____NINE____SIX______FOUR____SIX______ONE__ or gp_EGW__ZERO____FOUR____EIGHT____FIVE____THREE______FOUR____SIX______ONE__ or gp_EGV__NINE____FOUR____SIX____THREE____ONE______FOUR____SIX______ONE__ or gp_EGW__ZERO____EIGHT____NINE____ONE____THREE______FOUR____SIX______ONE__ or gp_EGW__ONE____FOUR____FIVE____FOUR____NINE______FOUR____SIX______ONE__ or gp_EGW__ZERO____THREE____FIVE____THREE____ZERO______FOUR____SIX______ONE__ or gp_EGV__NINE____EIGHT____SIX____TWO____EIGHT______FOUR____SIX______ONE__ or gp_EGV__NINE____EIGHT____THREE____NINE____EIGHT______FOUR____SIX______ONE__ or gp_EGW__ZERO____FIVE____FOUR____TWO____FOUR______FOUR____SIX______ONE__ or gp_EGV__NINE____ONE____SIX____SEVEN____NINE______FOUR____SIX______ONE__ or gp_EGV__NINE____SEVEN____THREE____NINE____ONE______FOUR____SIX______ONE__ or gp_EGV__NINE____EIGHT____SIX____TWO____FIVE______FOUR____SIX______ONE__ or gp_EGV__NINE____SIX____ONE____EIGHT____THREE______FOUR____SIX______ONE__ or gp_EGW__ZERO____FOUR____TWO____ONE____FOUR______FOUR____SIX______ONE__ or gp_EGW__ZERO____SEVEN____TWO____ZERO____EIGHT______FOUR____SIX______ONE__ or gp_EGV__NINE____SEVEN____TWO____EIGHT____NINE______FOUR____SIX______ONE__ or gp_EGV__NINE____SIX____TWO____EIGHT____EIGHT______FOUR____SIX______ONE__ or gp_EGW__ZERO____TWO____FIVE____THREE____TWO______FOUR____SIX______ONE__ or gp_EGV__NINE____FIVE____TWO____SIX____THREE______FOUR____SIX______ONE__ or gp_EGV__NINE____ONE____SEVEN____SEVEN____THREE______FOUR____SIX______ONE__ or gp_EGV__NINE____SIX____SIX____FIVE____ZERO______FOUR____SIX______ONE__ or gp_EGW__ONE____ONE____FOUR____THREE____NINE______FOUR____SIX______ONE__ or gp_EGV__NINE____SIX____SIX____THREE____EIGHT______FOUR____SIX______ONE__ or gp_EGW__ZERO____FOUR____SIX____FIVE____FIVE______FOUR____SIX______ONE__ or gp_EGV__NINE____NINE____ZERO____EIGHT____TWO______FOUR____SIX______ONE__ or gp_EGW__ZERO____SEVEN____TWO____ZERO____NINE______FOUR____SIX______ONE__ or gp_EGW__ZERO____SEVEN____FIVE____TWO____SEVEN______FOUR____SIX______ONE__ or gp_EGW__ONE____THREE____FOUR____NINE____FOUR______FOUR____SIX______ONE__ or gp_EGW__ZERO____ZERO____ZERO____FOUR____EIGHT______FOUR____SIX______ONE__ or gp_EGW__ZERO____ONE____FIVE____ZERO____TWO______FOUR____SIX______ONE__ or gp_EGW__ONE____ZERO____FIVE____SEVEN____FIVE______FOUR____SIX______ONE__ or gp_EGV__NINE____FIVE____SIX____FIVE____SEVEN______FOUR____SIX______ONE__ or gp_EGW__ZERO____TWO____NINE____SIX____THREE______FOUR____SIX______ONE__ or gp_EGW__ZERO____EIGHT____THREE____TWO____SIX______FOUR____SIX______ONE__ or gp_EGW__ONE____TWO____FOUR____NINE____ZERO______FOUR____SIX______ONE__ or gp_EGW__ONE____ZERO____SEVEN____ONE____ZERO______FOUR____SIX______ONE__ or gp_EGW__ZERO____EIGHT____FIVE____TWO____FOUR______FOUR____SIX______ONE__ or gp_EGW__ZERO____NINE____SEVEN____FIVE____SEVEN______FOUR____SIX______ONE__ or gp_EGW__ZERO____FOUR____SEVEN____NINE____EIGHT______FOUR____SIX______ONE__ or gp_EGW__ZERO____NINE____ONE____ZERO____EIGHT______FOUR____SIX______ONE__ or gp_EGV__NINE____FIVE____ZERO____ZERO____SIX______FOUR____SIX______ONE__ or gp_EGW__ZERO____FOUR____TWO____FOUR____SEVEN______FOUR____SIX______ONE__ or gp_EGW__ONE____ZERO____THREE____ZERO____ONE______FOUR____SIX______ONE__ or gp_EGW__ZERO____FIVE____EIGHT____ZERO____TWO______FOUR____SIX______ONE__ or gp_EGV__NINE____THREE____TWO____SEVEN____EIGHT______FOUR____SIX______ONE__ or gp_EGV__NINE____TWO____ONE____ZERO____FOUR______FOUR____SIX______ONE__ or gp_EGV__NINE____SEVEN____SEVEN____NINE____EIGHT______FOUR____SIX______ONE__ or gp_EGW__ZERO____ZERO____ZERO____FOUR____NINE______FOUR____SIX______ONE__ or gp_EGV__NINE____FIVE____TWO____NINE____SEVEN______FOUR____SIX______ONE__ or gp_EGV__NINE____EIGHT____THREE____THREE____NINE______FOUR____SIX______ONE__ or gp_EGW__ZERO____SEVEN____TWO____FIVE____FIVE______FOUR____SIX______ONE__ or gp_EGV__NINE____FOUR____ZERO____SIX____FOUR______FOUR____SIX______ONE__ or gp_EGW__ONE____THREE____FOUR____ZERO____EIGHT______FOUR____SIX______ONE__ or gp_EGV__NINE____ONE____TWO____FIVE____EIGHT______FOUR____SIX______ONE__ or gp_EGW__ZERO____SIX____THREE____NINE____NINE______FOUR____SIX______ONE__ or gp_EGV__NINE____ONE____EIGHT____EIGHT____FIVE______FOUR____SIX______ONE__ or gp_EGV__NINE____SIX____ZERO____TWO____ONE______FOUR____SIX______ONE__ or gp_EGV__NINE____ONE____THREE____THREE____FIVE______FOUR____SIX______ONE__ or gp_EGW__ZERO____SIX____NINE____TWO____FOUR______FOUR____SIX______ONE__ or gp_EGW__ZERO____THREE____ZERO____SEVEN____SEVEN______FOUR____SIX______ONE__ or gp_EGV__NINE____EIGHT____EIGHT____SIX____NINE______FOUR____SIX______ONE__ or gp_EGW__ZERO____SEVEN____FIVE____SIX____ONE______FOUR____SIX______ONE__ or gp_EGW__ZERO____EIGHT____FIVE____THREE____SEVEN______FOUR____SIX______ONE__ or gp_EGW__ZERO____THREE____ZERO____SIX____THREE______FOUR____SIX______ONE__ or gp_EGV__NINE____THREE____FOUR____ZERO____ONE______FOUR____SIX______ONE__ or gp_EGV__NINE____FIVE____EIGHT____ZERO____ZERO______FOUR____SIX______ONE__ or gp_EGW__ZERO____THREE____FIVE____NINE____SEVEN______FOUR____SIX______ONE__ or gp_EGW__ZERO____EIGHT____ZERO____FOUR____THREE______FOUR____SIX______ONE__ or gp_EGW__ZERO____TWO____TWO____EIGHT____ZERO______FOUR____SIX______ONE__ or gp_EGW__ONE____ONE____TWO____THREE____NINE______FOUR____SIX______ONE__ or gp_EGW__ZERO____EIGHT____EIGHT____THREE____SIX______FOUR____SIX______ONE__ or gp_EGW__ONE____TWO____THREE____EIGHT____FOUR______FOUR____SIX______ONE__ or gp_EGW__ZERO____FIVE____THREE____FOUR____THREE______FOUR____SIX______ONE__ or gp_EGV__NINE____ONE____EIGHT____THREE____ONE______FOUR____SIX______ONE__ or gp_EGV__NINE____SIX____FOUR____TWO____EIGHT______FOUR____SIX______ONE__ or gp_EGV__NINE____FOUR____SEVEN____NINE____ONE______FOUR____SIX______ONE__ or gp_EGW__ONE____ONE____ZERO____SEVEN____FOUR______FOUR____SIX______ONE__ or gp_EGV__NINE____FIVE____ONE____ZERO____FIVE______FOUR____SIX______ONE__ or gp_EGV__NINE____SIX____NINE____TWO____ZERO______FOUR____SIX______ONE__ or gp_EGW__ZERO____FIVE____FIVE____THREE____ZERO______FOUR____SIX______ONE__ or gp_EGV__NINE____SIX____TWO____FOUR____TWO______FOUR____SIX______ONE__ or gp_EGW__ONE____ZERO____NINE____EIGHT____ZERO______FOUR____SIX______ONE__ or gp_EGV__NINE____SEVEN____FIVE____EIGHT____THREE______FOUR____SIX______ONE__ or gp_EGW__ONE____FOUR____THREE____TWO____NINE______FOUR____SIX______ONE__ or gp_EGW__ZERO____THREE____SEVEN____NINE____ZERO______FOUR____SIX______ONE__ or gp_EGW__ZERO____NINE____THREE____TWO____NINE______FOUR____SIX______ONE__ or gp_EGV__NINE____FIVE____TWO____SEVEN____EIGHT______FOUR____SIX______ONE__ or gp_EGV__NINE____FOUR____EIGHT____EIGHT____SEVEN______FOUR____SIX______ONE__ or gp_EGW__ONE____FOUR____FIVE____SEVEN____ZERO______FOUR____SIX______ONE__ or gp_EGW__ZERO____SIX____FOUR____EIGHT____EIGHT______FOUR____SIX______ONE__ or gp_EGV__NINE____ONE____TWO____SEVEN____FOUR______FOUR____SIX______ONE__ or gp_EGW__ONE____ZERO____THREE____FOUR____TWO______FOUR____SIX______ONE__ or gp_EGW__ZERO____THREE____ONE____NINE____THREE______FOUR____SIX______ONE__ or gp_EGW__ZERO____NINE____EIGHT____EIGHT____THREE______FOUR____SIX______ONE__ or gp_EGW__ZERO____SIX____THREE____EIGHT____THREE______FOUR____SIX______ONE__ or gp_EGW__ONE____TWO____SEVEN____TWO____THREE______FOUR____SIX______ONE__ or gp_EGV__NINE____THREE____EIGHT____EIGHT____ZERO______FOUR____SIX______ONE__ or gp_EGV__NINE____FIVE____SIX____SIX____NINE______FOUR____SIX______ONE__ or gp_EGW__ONE____TWO____EIGHT____FOUR____FIVE______FOUR____SIX______ONE__ or gp_EGW__ZERO____ONE____NINE____FIVE____EIGHT______FOUR____SIX______ONE__ or gp_EGW__ONE____FIVE____ONE____ONE____EIGHT______FOUR____SIX______ONE__ or gp_EGV__NINE____SEVEN____FIVE____TWO____THREE______FOUR____SIX______ONE__ or gp_EGV__NINE____NINE____EIGHT____SEVEN____FOUR______FOUR____SIX______ONE__ or gp_EGW__ZERO____FIVE____SEVEN____TWO____SEVEN______FOUR____SIX______ONE__ or gp_EGW__ZERO____SIX____TWO____TWO____FOUR______FOUR____SIX______ONE__ or gp_EGW__ONE____TWO____SEVEN____EIGHT____ONE______FOUR____SIX______ONE__ or gp_EGV__NINE____TWO____NINE____EIGHT____TWO______FOUR____SIX______ONE__ or gp_EGW__ZERO____ZERO____TWO____THREE____ONE______FOUR____SIX______ONE__ or gp_EGW__ZERO____FOUR____SIX____TWO____EIGHT______FOUR____SIX______ONE__ or gp_EGV__NINE____THREE____TWO____FOUR____FOUR______FOUR____SIX______ONE__ or gp_EGW__ZERO____ONE____THREE____TWO____EIGHT______FOUR____SIX______ONE__ or gp_EGV__NINE____SEVEN____TWO____TWO____NINE______FOUR____SIX______ONE__ or gp_EGW__ONE____TWO____TWO____ONE____ONE______FOUR____SIX______ONE__ or gp_EGV__NINE____ONE____EIGHT____TWO____SEVEN______FOUR____SIX______ONE__ or gp_EGW__ONE____THREE____SIX____NINE____ZERO______FOUR____SIX______ONE__ or gp_EGV__NINE____SIX____ONE____SEVEN____EIGHT______FOUR____SIX______ONE__ or gp_EGV__NINE____FIVE____NINE____ONE____EIGHT______FOUR____SIX______ONE__ or gp_EGV__NINE____SIX____ZERO____ZERO____SIX______FOUR____SIX______ONE__ or gp_EGW__ONE____TWO____SIX____ZERO____NINE______FOUR____SIX______ONE__ or gp_EGV__NINE____EIGHT____FIVE____FOUR____THREE______FOUR____SIX______ONE__ or gp_EGV__NINE____THREE____EIGHT____SIX____ZERO______FOUR____SIX______ONE__ or gp_EGW__ZERO____SEVEN____FIVE____SIX____ZERO______FOUR____SIX______ONE__ or gp_EGW__ZERO____THREE____NINE____FOUR____EIGHT______FOUR____SIX______ONE__ or gp_EGV__NINE____NINE____THREE____FOUR____EIGHT______FOUR____SIX______ONE__ or gp_EGV__NINE____EIGHT____THREE____SIX____TWO______FOUR____SIX______ONE__ or gp_EGV__NINE____SEVEN____NINE____ZERO____THREE______FOUR____SIX______ONE__ or gp_EGW__ZERO____ZERO____EIGHT____ONE____TWO______FOUR____SIX______ONE__ or gp_EGW__ZERO____EIGHT____ONE____NINE____SEVEN______FOUR____SIX______ONE__ or gp_EGW__ONE____THREE____FOUR____NINE____TWO______FOUR____SIX______ONE__ or gp_EGW__ONE____TWO____FIVE____ONE____FOUR______FOUR____SIX______ONE__ or gp_EGW__ONE____TWO____NINE____NINE____TWO______FOUR____SIX______ONE__ or gp_EGV__NINE____NINE____FOUR____EIGHT____NINE______FOUR____SIX______ONE__ or gp_EGW__ONE____FOUR____SIX____EIGHT____FIVE______FOUR____SIX______ONE__ or gp_EGW__ZERO____EIGHT____TWO____SEVEN____FOUR______FOUR____SIX______ONE__ or gp_EGW__ONE____ONE____FIVE____TWO____EIGHT______FOUR____SIX______ONE__ or gp_EGW__ZERO____EIGHT____EIGHT____EIGHT____SEVEN______FOUR____SIX______ONE__ or gp_EGV__NINE____NINE____EIGHT____SIX____TWO______FOUR____SIX______ONE__ or gp_EGW__ZERO____SIX____NINE____THREE____NINE______FOUR____SIX______ONE__ or gp_EGW__ONE____ZERO____ZERO____SEVEN____FOUR______FOUR____SIX______ONE__ or gp_EGW__ONE____ONE____EIGHT____TWO____ZERO______FOUR____SIX______ONE__ or gp_EGW__ZERO____FIVE____EIGHT____SEVEN____ZERO______FOUR____SIX______ONE__ or gp_EGW__ZERO____TWO____TWO____EIGHT____SIX______FOUR____SIX______ONE__ or gp_EGW__ZERO____SEVEN____SIX____FIVE____SEVEN______FOUR____SIX______ONE__ or gp_EGW__ONE____ONE____FIVE____ZERO____SIX______FOUR____SIX______ONE__ or gp_EGV__NINE____FIVE____ZERO____ZERO____FIVE______FOUR____SIX______ONE__ or gp_EGW__ONE____THREE____EIGHT____SIX____FIVE______FOUR____SIX______ONE__ or gp_EGV__NINE____SEVEN____ZERO____ONE____THREE______FOUR____SIX______ONE__ or gp_EGW__ZERO____ONE____SEVEN____FIVE____NINE______FOUR____SIX______ONE__ or gp_EGW__ZERO____SIX____SIX____SEVEN____ZERO______FOUR____SIX______ONE__ or gp_EGW__ONE____ZERO____ZERO____TWO____TWO______FOUR____SIX______ONE__ or gp_EGV__NINE____FIVE____SEVEN____ZERO____SEVEN______FOUR____SIX______ONE__ or gp_EGW__ONE____FOUR____SEVEN____EIGHT____NINE______FOUR____SIX______ONE__ or gp_EGW__ZERO____SIX____EIGHT____FOUR____TWO______FOUR____SIX______ONE__ or gp_EGW__ONE____ZERO____SEVEN____SIX____SEVEN______FOUR____SIX______ONE__ or gp_EGW__ZERO____ONE____FOUR____THREE____FOUR______FOUR____SIX______ONE__ or gp_EGW__ZERO____EIGHT____SIX____FOUR____ONE______FOUR____SIX______ONE__ or gp_EGV__NINE____ONE____SEVEN____ZERO____TWO______FOUR____SIX______ONE__ or gp_EGV__NINE____NINE____FOUR____EIGHT____ONE______FOUR____SIX______ONE__ or gp_EGW__ZERO____THREE____NINE____EIGHT____FIVE______FOUR____SIX______ONE__ or gp_EGV__NINE____FIVE____SIX____TWO____FIVE______FOUR____SIX______ONE__ or gp_EGW__ONE____ZERO____EIGHT____FIVE____SEVEN______FOUR____SIX______ONE__ or gp_EGV__NINE____FIVE____EIGHT____THREE____ONE______FOUR____SIX______ONE__ or gp_EGW__ZERO____EIGHT____FOUR____NINE____SEVEN______FOUR____SIX______ONE__ or gp_EGW__ZERO____EIGHT____ONE____ZERO____NINE______FOUR____SIX______ONE__ or gp_EGV__NINE____THREE____TWO____ZERO____SEVEN______FOUR____SIX______ONE__ or gp_EGW__ZERO____EIGHT____THREE____ZERO____EIGHT______FOUR____SIX______ONE__ or gp_EGV__NINE____TWO____NINE____NINE____THREE______FOUR____SIX______ONE__ or gp_EGV__NINE____FIVE____THREE____ONE____SEVEN______FOUR____SIX______ONE__ or gp_EGW__ZERO____FIVE____SIX____THREE____NINE______FOUR____SIX______ONE__ or gp_EGW__ZERO____NINE____ONE____TWO____EIGHT______FOUR____SIX______ONE__ or gp_EGV__NINE____THREE____SIX____TWO____ZERO______FOUR____SIX______ONE__ or gp_EGW__ZERO____SEVEN____EIGHT____FIVE____EIGHT______FOUR____SIX______ONE__ or gp_EGW__ZERO____EIGHT____FOUR____THREE____FIVE______FOUR____SIX______ONE__ or gp_EGW__ZERO____SIX____THREE____TWO____FOUR______FOUR____SIX______ONE__ or gp_EGV__NINE____ONE____TWO____TWO____ZERO______FOUR____SIX______ONE__ or gp_EGV__NINE____THREE____TWO____ZERO____SIX______FOUR____SIX______ONE__ or gp_EGV__NINE____FIVE____SEVEN____NINE____SEVEN______FOUR____SIX______ONE__ or gp_EGW__ONE____FIVE____TWO____NINE____SIX______FOUR____SIX______ONE__ or gp_EGV__NINE____FIVE____SEVEN____FIVE____ONE______FOUR____SIX______ONE__ or gp_EGW__ONE____FIVE____THREE____SEVEN____ONE______FOUR____SIX______ONE__ or gp_EGW__ONE____ZERO____EIGHT____FIVE____EIGHT______FOUR____SIX______ONE__ or gp_EGW__ZERO____TWO____TWO____ZERO____ZERO______FOUR____SIX______ONE__ or gp_EGV__NINE____SIX____FIVE____EIGHT____ONE______FOUR____SIX______ONE__ or gp_EGW__ZERO____TWO____FIVE____ONE____FIVE______FOUR____SIX______ONE__ or gp_EGW__ONE____ZERO____SEVEN____ONE____EIGHT______FOUR____SIX______ONE__ or gp_EGV__NINE____TWO____SIX____SIX____FIVE______FOUR____SIX______ONE__ or gp_EGW__ZERO____ZERO____SIX____NINE____FOUR______FOUR____SIX______ONE__ or gp_EGV__NINE____SIX____FOUR____FIVE____FIVE______FOUR____SIX______ONE__ or gp_EGV__NINE____SEVEN____EIGHT____SIX____ONE______FOUR____SIX______ONE__ or gp_EGW__ONE____TWO____THREE____NINE____FIVE______FOUR____SIX______ONE__ or gp_EGV__NINE____SIX____SEVEN____EIGHT____EIGHT______FOUR____SIX______ONE__ or gp_EGV__NINE____EIGHT____ZERO____ONE____FIVE______FOUR____SIX______ONE__ or gp_EGW__ZERO____FIVE____EIGHT____EIGHT____ONE______FOUR____SIX______ONE__ or gp_EGV__NINE____SIX____FIVE____EIGHT____FOUR______FOUR____SIX______ONE__ or gp_EGW__ZERO____ONE____THREE____FOUR____FOUR______FOUR____SIX______ONE__ or gp_EGW__ONE____ONE____FOUR____THREE____ZERO______FOUR____SIX______ONE__ or gp_EGW__ZERO____ZERO____SIX____EIGHT____THREE______FOUR____SIX______ONE__ or gp_EGV__NINE____SIX____TWO____TWO____THREE______FOUR____SIX______ONE__ or gp_EGV__NINE____FIVE____TWO____NINE____EIGHT______FOUR____SIX______ONE__ or gp_EGW__ZERO____FOUR____SEVEN____FIVE____FOUR______FOUR____SIX______ONE__ or gp_EGW__ONE____FOUR____FOUR____ONE____ZERO______FOUR____SIX______ONE__ or gp_EGW__ONE____THREE____ZERO____THREE____EIGHT______FOUR____SIX______ONE__ or gp_EGV__NINE____EIGHT____FOUR____THREE____ONE______FOUR____SIX______ONE__ or gp_EGW__ONE____FIVE____TWO____FIVE____FOUR______FOUR____SIX______ONE__ or gp_EGW__ZERO____THREE____ZERO____NINE____TWO______FOUR____SIX______ONE__ or gp_EGW__ZERO____SIX____EIGHT____SEVEN____ZERO______FOUR____SIX______ONE__ or gp_EGV__NINE____EIGHT____ZERO____ZERO____FOUR______FOUR____SIX______ONE__ or gp_EGV__NINE____THREE____EIGHT____ONE____NINE______FOUR____SIX______ONE__ or gp_EGV__NINE____ONE____EIGHT____EIGHT____THREE______FOUR____SIX______ONE__ or gp_EGW__ZERO____FOUR____NINE____EIGHT____ZERO______FOUR____SIX______ONE__ or gp_EGW__ZERO____FOUR____ONE____THREE____NINE______FOUR____SIX______ONE__ or gp_EGW__ZERO____SEVEN____FOUR____SIX____EIGHT______FOUR____SIX______ONE__ or gp_EGV__NINE____SIX____THREE____FIVE____TWO______FOUR____SIX______ONE__ or gp_EGW__ONE____TWO____THREE____TWO____ZERO______FOUR____SIX______ONE__ or gp_EGW__ZERO____EIGHT____FOUR____EIGHT____ZERO______FOUR____SIX______ONE__ or gp_EGW__ONE____FOUR____FIVE____SIX____ZERO______FOUR____SIX______ONE__ or gp_EGW__ZERO____SEVEN____SIX____FOUR____FIVE______FOUR____SIX______ONE__ or gp_EGV__NINE____ONE____ONE____FIVE____ZERO______FOUR____SIX______ONE__ or gp_EGV__NINE____FOUR____SIX____ONE____THREE______FOUR____SIX______ONE__ or gp_EGW__ZERO____SEVEN____SEVEN____THREE____ONE______FOUR____SIX______ONE__ or gp_EGW__ONE____FOUR____TWO____SEVEN____ONE______FOUR____SIX______ONE__ or gp_EGW__ZERO____EIGHT____SIX____FOUR____TWO______FOUR____SIX______ONE__ or gp_EGV__NINE____SIX____NINE____FOUR____FIVE______FOUR____SIX______ONE__ or gp_EGV__NINE____FOUR____EIGHT____EIGHT____FIVE______FOUR____SIX______ONE__ or gp_EGV__NINE____FIVE____THREE____FIVE____FOUR______FOUR____SIX______ONE__ or gp_EGW__ZERO____FOUR____SIX____THREE____ZERO______FOUR____SIX______ONE__ or gp_EGW__ZERO____SIX____SEVEN____NINE____THREE______FOUR____SIX______ONE__ or gp_EGW__ZERO____SIX____ZERO____FOUR____NINE______FOUR____SIX______ONE__ or gp_EGW__ONE____TWO____NINE____SIX____TWO______FOUR____SIX______ONE__ or gp_EGW__ONE____ZERO____THREE____NINE____NINE______FOUR____SIX______ONE__ or gp_EGW__ONE____THREE____THREE____ZERO____SIX______FOUR____SIX______ONE__ or gp_EGV__NINE____FOUR____EIGHT____NINE____TWO______FOUR____SIX______ONE__ or gp_EGW__ZERO____NINE____ONE____ONE____ZERO______FOUR____SIX______ONE__ or gp_EGW__ONE____ONE____ONE____THREE____FOUR______FOUR____SIX______ONE__ or gp_EGW__ONE____ONE____EIGHT____NINE____EIGHT______FOUR____SIX______ONE__ or gp_EGW__ZERO____ZERO____SEVEN____SEVEN____NINE______FOUR____SIX______ONE__ or gp_EGV__NINE____SEVEN____FOUR____NINE____SEVEN______FOUR____SIX______ONE__ or gp_EGV__NINE____SIX____EIGHT____SEVEN____FIVE______FOUR____SIX______ONE__ or gp_EGW__ONE____TWO____FIVE____TWO____TWO______FOUR____SIX______ONE__ or gp_EGW__ZERO____NINE____FIVE____ONE____FOUR______FOUR____SIX______ONE__ or gp_EGW__ZERO____TWO____FOUR____NINE____EIGHT______FOUR____SIX______ONE__ or gp_EGW__ONE____THREE____ZERO____FOUR____SIX______FOUR____SIX______ONE__ or gp_EGV__NINE____SIX____FOUR____SEVEN____ONE______FOUR____SIX______ONE__ or gp_EGW__ZERO____SEVEN____TWO____SIX____ZERO______FOUR____SIX______ONE__ or gp_EGW__ONE____ONE____ZERO____EIGHT____THREE______FOUR____SIX______ONE__ or gp_EGW__ZERO____EIGHT____FIVE____TWO____THREE______FOUR____SIX______ONE__ or gp_EGV__NINE____FOUR____EIGHT____EIGHT____EIGHT______FOUR____SIX______ONE__ or gp_EGW__ZERO____TWO____ONE____TWO____THREE______FOUR____SIX______ONE__ or gp_EGV__NINE____FIVE____EIGHT____THREE____NINE______FOUR____SIX______ONE__ or gp_EGW__ZERO____THREE____THREE____SEVEN____TWO______FOUR____SIX______ONE__ or gp_EGW__ONE____TWO____THREE____SEVEN____THREE______FOUR____SIX______ONE__ or gp_EGW__ZERO____THREE____ONE____THREE____FIVE______FOUR____SIX______ONE__ or gp_EGV__NINE____NINE____SIX____NINE____FIVE______FOUR____SIX______ONE__ or gp_EGW__ONE____FOUR____SEVEN____ONE____TWO______FOUR____SIX______ONE__ or gp_EGW__ONE____ONE____FIVE____SEVEN____FIVE______FOUR____SIX______ONE__ or gp_EGV__NINE____TWO____ZERO____FIVE____ZERO______FOUR____SIX______ONE__ or gp_EGW__ZERO____SEVEN____ONE____FIVE____FIVE______FOUR____SIX______ONE__ or gp_EGW__ONE____FOUR____NINE____FIVE____FOUR______FOUR____SIX______ONE__ or gp_EGV__NINE____THREE____SEVEN____EIGHT____FIVE______FOUR____SIX______ONE__ or gp_EGW__ZERO____ONE____TWO____TWO____SEVEN______FOUR____SIX______ONE__ or gp_EGW__ONE____ONE____TWO____ONE____TWO______FOUR____SIX______ONE__ or gp_EGW__ZERO____EIGHT____SEVEN____FOUR____NINE______FOUR____SIX______ONE__ or gp_EGW__ZERO____THREE____FOUR____FOUR____ZERO______FOUR____SIX______ONE__ or gp_EGV__NINE____SIX____SIX____TWO____NINE______FOUR____SIX______ONE__ or gp_EGW__ONE____THREE____FIVE____ONE____THREE______FOUR____SIX______ONE__ or gp_EGW__ZERO____THREE____SEVEN____ONE____SIX______FOUR____SIX______ONE__ or gp_EGV__NINE____NINE____ZERO____FOUR____ONE______FOUR____SIX______ONE__ or gp_EGW__ZERO____EIGHT____SEVEN____FIVE____ONE______FOUR____SIX______ONE__ or gp_EGV__NINE____FIVE____ZERO____SEVEN____THREE______FOUR____SIX______ONE__ or gp_EGW__ZERO____ZERO____TWO____TWO____ZERO______FOUR____SIX______ONE__ or gp_EGW__ONE____FOUR____ZERO____SIX____TWO______FOUR____SIX______ONE__ or gp_EGV__NINE____SIX____FIVE____SIX____ONE______FOUR____SIX______ONE__ or gp_EGV__NINE____SIX____ONE____SEVEN____FOUR______FOUR____SIX______ONE__ or gp_EGW__ONE____THREE____EIGHT____FOUR____THREE______FOUR____SIX______ONE__ or gp_EGV__NINE____TWO____ONE____FOUR____SEVEN______FOUR____SIX______ONE__ or gp_EGW__ZERO____EIGHT____SEVEN____FIVE____TWO______FOUR____SIX______ONE__ or gp_EGV__NINE____THREE____EIGHT____THREE____FIVE______FOUR____SIX______ONE__ or gp_EGV__NINE____EIGHT____ONE____TWO____SIX______FOUR____SIX______ONE__ or gp_EGV__NINE____FOUR____ZERO____TWO____FOUR______FOUR____SIX______ONE__ or gp_EGW__ONE____TWO____SIX____FIVE____FOUR______FOUR____SIX______ONE__ or gp_EGW__ZERO____SEVEN____ONE____FOUR____ONE______FOUR____SIX______ONE__ or gp_EGW__ONE____ONE____FOUR____EIGHT____SIX______FOUR____SIX______ONE__ or gp_EGV__NINE____ONE____FOUR____EIGHT____THREE______FOUR____SIX______ONE__ or gp_EGW__ONE____TWO____THREE____SIX____ONE______FOUR____SIX______ONE__ or gp_EGW__ZERO____THREE____SEVEN____ONE____SEVEN______FOUR____SIX______ONE__ or gp_EGW__ZERO____SIX____SEVEN____TWO____FIVE______FOUR____SIX______ONE__ or gp_EGW__ONE____TWO____ZERO____FIVE____FIVE______FOUR____SIX______ONE__ or gp_EGV__NINE____FIVE____SIX____FIVE____EIGHT______FOUR____SIX______ONE__ or gp_EGW__ONE____ONE____THREE____ZERO____TWO______FOUR____SIX______ONE__ or gp_EGV__NINE____NINE____ZERO____ONE____FOUR______FOUR____SIX______ONE__ or gp_EGW__ZERO____FIVE____ONE____EIGHT____THREE______FOUR____SIX______ONE__ or gp_EGV__NINE____FIVE____SEVEN____TWO____NINE______FOUR____SIX______ONE__ or gp_EGV__NINE____SEVEN____THREE____NINE____SEVEN______FOUR____SIX______ONE__ or gp_EGW__ONE____ZERO____TWO____TWO____SIX______FOUR____SIX______ONE__ or gp_EGW__ZERO____ZERO____TWO____NINE____SEVEN______FOUR____SIX______ONE__ or gp_EGW__ZERO____THREE____FOUR____NINE____TWO______FOUR____SIX______ONE__ or gp_EGW__ZERO____SIX____SIX____FOUR____SEVEN______FOUR____SIX______ONE__ or gp_EGW__ZERO____ZERO____FIVE____NINE____EIGHT______FOUR____SIX______ONE__ or gp_EGV__NINE____SEVEN____ZERO____SIX____ZERO______FOUR____SIX______ONE__ or gp_EGW__ZERO____ONE____ZERO____SIX____EIGHT______FOUR____SIX______ONE__ or gp_EGV__NINE____NINE____NINE____SIX____ONE______FOUR____SIX______ONE__ or gp_EGW__ZERO____SIX____NINE____NINE____TWO______FOUR____SIX______ONE__ or gp_EGW__ONE____ONE____ZERO____EIGHT____FOUR______FOUR____SIX______ONE__ or gp_EGW__ZERO____ONE____FOUR____NINE____FOUR______FOUR____SIX______ONE__ or gp_EGW__ZERO____NINE____TWO____SEVEN____NINE______FOUR____SIX______ONE__ or gp_EGW__ZERO____TWO____TWO____SIX____ZERO______FOUR____SIX______ONE__ or gp_EGW__ZERO____THREE____ONE____ONE____ZERO______FOUR____SIX______ONE__ or gp_EGW__ONE____ONE____ONE____ONE____SEVEN______FOUR____SIX______ONE__ or gp_EGW__ONE____ZERO____ZERO____ONE____EIGHT______FOUR____SIX______ONE__ or gp_EGW__ZERO____NINE____SEVEN____FOUR____NINE______FOUR____SIX______ONE__ or gp_EGW__ZERO____FOUR____NINE____TWO____EIGHT______FOUR____SIX______ONE__ or gp_EGV__NINE____TWO____FIVE____SIX____SIX______FOUR____SIX______ONE__ or gp_EGW__ZERO____NINE____FOUR____SEVEN____ONE______FOUR____SIX______ONE__ or gp_EGV__NINE____EIGHT____SIX____SIX____ONE______FOUR____SIX______ONE__ or gp_EGV__NINE____FIVE____SEVEN____EIGHT____EIGHT______FOUR____SIX______ONE__ or gp_EGV__NINE____THREE____EIGHT____NINE____ONE______FOUR____SIX______ONE__ or gp_EGW__ZERO____NINE____THREE____ONE____FOUR______FOUR____SIX______ONE__ or gp_EGW__ZERO____NINE____TWO____SIX____NINE______FOUR____SIX______ONE__ or gp_EGW__ONE____FIVE____THREE____ZERO____NINE______FOUR____SIX______ONE__ or gp_EGW__ONE____ZERO____FIVE____SEVEN____SIX______FOUR____SIX______ONE__ or gp_EGW__ONE____ZERO____ONE____ZERO____ZERO______FOUR____SIX______ONE__ or gp_EGW__ONE____ONE____SEVEN____NINE____THREE______FOUR____SIX______ONE__ or gp_EGW__ZERO____NINE____FOUR____SIX____FIVE______FOUR____SIX______ONE__ or gp_EGW__ZERO____FOUR____EIGHT____FIVE____ZERO______FOUR____SIX______ONE__ or gp_EGV__NINE____FIVE____TWO____SEVEN____SEVEN______FOUR____SIX______ONE__ or gp_EGW__ONE____TWO____SIX____THREE____NINE______FOUR____SIX______ONE__ or gp_EGV__NINE____TWO____THREE____EIGHT____SIX______FOUR____SIX______ONE__ or gp_EGV__NINE____EIGHT____SIX____TWO____FOUR______FOUR____SIX______ONE__ or gp_EGV__NINE____ONE____EIGHT____SIX____ONE______FOUR____SIX______ONE__ or gp_EGV__NINE____FIVE____SIX____FOUR____ZERO______FOUR____SIX______ONE__ or gp_EGW__ZERO____TWO____SEVEN____SIX____SIX______FOUR____SIX______ONE__ or gp_EGW__ONE____TWO____EIGHT____THREE____ONE______FOUR____SIX______ONE__ or gp_EGV__NINE____THREE____TWO____SEVEN____NINE______FOUR____SIX______ONE__ or gp_EGW__ONE____ZERO____FOUR____ONE____FOUR______FOUR____SIX______ONE__ or gp_EGW__ONE____TWO____TWO____EIGHT____TWO______FOUR____SIX______ONE__ or gp_EGW__ZERO____FOUR____ONE____SIX____NINE______FOUR____SIX______ONE__ or gp_EGV__NINE____THREE____SEVEN____TWO____EIGHT______FOUR____SIX______ONE__ or gp_EGW__ONE____FOUR____ZERO____ONE____SEVEN______FOUR____SIX______ONE__ or gp_EGW__ZERO____SIX____SIX____NINE____FIVE______FOUR____SIX______ONE__ or gp_EGW__ZERO____FIVE____FOUR____NINE____FOUR______FOUR____SIX______ONE__ or gp_EGW__ZERO____FOUR____TWO____SEVEN____EIGHT______FOUR____SIX______ONE__ or gp_EGW__ONE____ZERO____FOUR____ONE____SEVEN______FOUR____SIX______ONE__ or gp_EGV__NINE____ONE____FOUR____ZERO____FOUR______FOUR____SIX______ONE__ or gp_EGW__ONE____ZERO____ZERO____FIVE____THREE______FOUR____SIX______ONE__ or gp_EGW__ZERO____SIX____FIVE____NINE____SIX______FOUR____SIX______ONE__ or gp_EGV__NINE____EIGHT____SEVEN____ZERO____FIVE______FOUR____SIX______ONE__ or gp_EGV__NINE____TWO____SIX____NINE____ONE______FOUR____SIX______ONE__ or gp_EGV__NINE____THREE____NINE____FIVE____THREE______FOUR____SIX______ONE__ or gp_EGV__NINE____TWO____FOUR____EIGHT____TWO______FOUR____SIX______ONE__ or gp_EGW__ONE____FOUR____SIX____ZERO____SIX______FOUR____SIX______ONE__ or gp_EGW__ZERO____SEVEN____TWO____SIX____SEVEN______FOUR____SIX______ONE__ or gp_EGW__ZERO____SEVEN____FIVE____NINE____EIGHT______FOUR____SIX______ONE__ or gp_EGW__ZERO____SIX____SEVEN____NINE____ZERO______FOUR____SIX______ONE__ or gp_EGV__NINE____THREE____ONE____ZERO____FOUR______FOUR____SIX______ONE__ or gp_EGW__ZERO____ONE____FOUR____THREE____FIVE______FOUR____SIX______ONE__ or gp_EGW__ONE____FOUR____THREE____THREE____ZERO______FOUR____SIX______ONE__ or gp_EGW__ONE____FOUR____ZERO____SIX____ONE______FOUR____SIX______ONE__ or gp_EGW__ZERO____TWO____FOUR____THREE____ONE______FOUR____SIX______ONE__ or gp_EGW__ZERO____FOUR____TWO____SEVEN____ZERO______FOUR____SIX______ONE__ or gp_EGW__ZERO____SEVEN____ZERO____SEVEN____EIGHT______FOUR____SIX______ONE__ or gp_EGV__NINE____THREE____ONE____TWO____TWO______FOUR____SIX______ONE__ or gp_EGW__ZERO____ZERO____SEVEN____ONE____TWO______FOUR____SIX______ONE__ or gp_EGW__ZERO____ONE____NINE____EIGHT____FOUR______FOUR____SIX______ONE__ or gp_EGW__ONE____ZERO____FOUR____FIVE____NINE______FOUR____SIX______ONE__ or gp_EGW__ZERO____THREE____SEVEN____EIGHT____EIGHT______FOUR____SIX______ONE__ or gp_EGW__ZERO____FOUR____NINE____NINE____SEVEN______FOUR____SIX______ONE__ or gp_EGW__ONE____ZERO____SEVEN____SIX____FOUR______FOUR____SIX______ONE__ or gp_EGW__ZERO____EIGHT____ZERO____THREE____SEVEN______FOUR____SIX______ONE__ or gp_EGV__NINE____NINE____THREE____ONE____SIX______FOUR____SIX______ONE__.
- ATP [cytosol] + H2O [cytosol] + Potassium [extracellular] + Sodium [cytosol] -> ADP [cytosol] + H+ [cytosol] + Potassium [cytosol] + Sodium [extracellular] + Phosphate [cytosol]. Na+/K+ Exchanging ATPase, encoded by (gp___ONE____ZERO____ZERO____SEVEN____SIX____TWO____EIGHT____THREE____THREE__ and gp___ONE____ZERO____ZERO____SEVEN____SIX____THREE____FOUR____SEVEN____EIGHT__) or (gp___ONE____ZERO____ZERO____SEVEN____SEVEN____ONE____THREE____SEVEN____EIGHT__ and gp___ONE____ZERO____ZERO____SEVEN____SIX____FIVE____SIX____SIX____NINE__) or (gp___ONE____ZERO____ZERO____SEVEN____SIX____THREE____ONE____NINE____ONE__ and gp___ONE____ZERO____ZERO____SEVEN____SIX____ZERO____SEVEN____ONE____EIGHT__) or (gp___ONE____ZERO____ZERO____SEVEN____SEVEN____ONE____THREE____SEVEN____EIGHT__ and gp___ONE____ZERO____ZERO____SEVEN____FIVE____SEVEN____THREE____SEVEN____NINE__) or (gp___ONE____ZERO____ZERO____SEVEN____FIVE____SEVEN____THREE____SEVEN____NINE__ and gp___ONE____ZERO____ZERO____SEVEN____SIX____THREE____FOUR____SEVEN____EIGHT__) or (gp___ONE____ZERO____ZERO____SEVEN____SEVEN____ONE____THREE____SEVEN____EIGHT__ and gp___ONE____ZERO____ZERO____SEVEN____SIX____ZERO____SEVEN____ONE____EIGHT__) or (gp___ONE____ZERO____ZERO____SEVEN____SEVEN____ONE____THREE____SEVEN____EIGHT__ and gp___ONE____ZERO____ZERO____SEVEN____SIX____TWO____EIGHT____THREE____THREE__) or (gp___ONE____ZERO____ZERO____SEVEN____SIX____THREE____ONE____NINE____ONE__ and gp___ONE____ZERO____ZERO____SEVEN____SIX____TWO____EIGHT____THREE____THREE__) or (gp___ONE____ZERO____ZERO____SEVEN____SIX____ZERO____SEVEN____ONE____EIGHT__ and gp___ONE____ZERO____ZERO____SEVEN____SIX____THREE____FOUR____SEVEN____EIGHT__).
- a monoamide of a dicarboxylate + H2O <-> a dicarboxylate + ammonium in the cytosol. OMEGA-AMIDASE-RXN, encoded by gp_EGW__ZERO____SIX____ZERO____NINE____TWO______FOUR____SIX______ONE__ or gp_EGW__ZERO____FIVE____EIGHT____EIGHT____SEVEN______FOUR____SIX______ONE__.
- Orotidine 5'-phosphate + H+ -> CO2 + UMP in the cytosol. Orotidine-5'-phosphate decarboxylase, encoded by gp___ONE____ZERO____ZERO____SEVEN____FIVE____SIX____SEVEN____EIGHT____SIX__.
- NADPH + Chsterol c + H+ + 2 O2 -> 4-Methylpentanal + 2 H2O + NADP+ + Prgnlone c in the mitochondrion. Cytochrome P450 11A1, mitochondrial [Precursor], encoded by gp___ONE____ZERO____ZERO____SEVEN____FIVE____TWO____SIX____ZERO____SIX__.
- 11-Deoxycorticosterone + NADPH + O2 + H+ -> Corticosterone + NADP+ + H2O in the mitochondrion. Steroid 11-beta-hydroxylase, encoded by gp___ONE____ZERO____ZERO____SEVEN____SEVEN____ONE____SIX____FOUR____EIGHT__ or gp___ONE____ZERO____SEVEN____NINE____SEVEN____SEVEN____ZERO____TWO____THREE__.
- NADPH + 11docrtsl c + H+ + O2 -> Crtsl c + H2O + NADP+ in the mitochondrion. Steroid 11-beta-hydroxylase, encoded by gp___ONE____ZERO____ZERO____SEVEN____SEVEN____ONE____SIX____FOUR____EIGHT__ or gp___ONE____ZERO____SEVEN____NINE____SEVEN____SEVEN____ZERO____TWO____THREE__.
- 11-Deoxycorticosterone + H+ + NADPH + 2 O2 -> 2 H2O + Aldstrn c + NADP+ in the mitochondrion. Steroid 11-beta-hydroxylase, encoded by gp___ONE____ZERO____ZERO____SEVEN____SEVEN____ONE____SIX____FOUR____EIGHT__ or gp___ONE____ZERO____SEVEN____NINE____SEVEN____SEVEN____ZERO____TWO____THREE__.
- NADPH + H+ + O2 + Prgnlone c -> 17alpha-Hydroxypregnenolone + H2O + NADP+ in the endoplasmic reticulum. Cytochrome P450 17A1, encoded by gp___ONE____ZERO____ZERO____SEVEN____FIVE____EIGHT____SIX____EIGHT____THREE__.
- 17alpha-Hydroxypregnenolone + NAD+ -> H+ + 17alpha-Hydroxyprogesterone + NADH in the endoplasmic reticulum. 3 beta-hydroxysteroid dehydrogenase/delta 5-->4-isomerase type I, encoded by gp___ONE____ZERO____ZERO____SEVEN____SEVEN____ZERO____NINE____TWO____TWO__ or gp___ONE____ZERO____ZERO____SEVEN____SEVEN____TWO____FIVE____EIGHT____EIGHT__ or gp___ONE____ONE____THREE____EIGHT____THREE____ZERO____SIX____SEVEN____EIGHT__.
- NADPH + 17alpha-Hydroxypregnenolone + H+ + 0.5 O2 -> Acetaldehyde + Dehydroepiandrosterone + H2O + NADP+ in the endoplasmic reticulum. Cytochrome P450 17A1, encoded by gp___ONE____ZERO____ZERO____SEVEN____FIVE____EIGHT____SIX____EIGHT____THREE__.
- Dehydroepiandrosterone + NAD+ -> Androst-4-ene-3,17-dione + NADH + H+ in the endoplasmic reticulum. 3 beta-hydroxysteroid dehydrogenase/delta 5-->4-isomerase type I, encoded by gp___ONE____ZERO____ZERO____SEVEN____SEVEN____ZERO____NINE____TWO____TWO__ or gp___ONE____ZERO____ZERO____SEVEN____SEVEN____TWO____FIVE____EIGHT____EIGHT__ or gp___ONE____ONE____THREE____EIGHT____THREE____ZERO____SIX____SEVEN____EIGHT__.
- NADPH + H+ + O2 + 3alpha,7alpha,12alpha-Trihydroxy-5beta-cholestane -> H2O + NADP+ + 3alpha,7alpha,12alpha,26-Tetrahydroxy-5beta-cholestane in the mitochondrion. 5-beta-cholestane-3-alpha,7-alpha,12-alpha-triol 27-hydroxylase, encoded by gp___ONE____ZERO____ZERO____SEVEN____FIVE____ONE____FIVE____EIGHT____FOUR__.
- NADP+ + 3alpha,7alpha,12alpha,26-Tetrahydroxy-5beta-cholestane -> NADPH + H+ + 3alpha,7alpha,12alpha-Trihydroxy-5beta-cholestan-26-al in the mitochondrion. 5-beta-cholestane-3-alpha,7-alpha,12-alpha-triol 27-hydroxylase, encoded by gp___ONE____ZERO____ZERO____SEVEN____FIVE____ONE____FIVE____EIGHT____FOUR__.
- O2 + NADPH + 3alpha,7alpha,12alpha-Trihydroxy-5beta-cholestan-26-al -> H2O + NADP+ + 3alpha,7alpha,12alpha-Trihydroxy-5beta-cholestanoate in the mitochondrion. 5-beta-cholestane-3-alpha,7-alpha,12-alpha-triol 27-hydroxylase, encoded by gp___ONE____ZERO____ZERO____SEVEN____FIVE____ONE____FIVE____EIGHT____FOUR__.
- 3alpha,7alpha,12alpha-trihydroxy-5beta-cholestan-27-al + H2O + NADP+ <-> NADPH + 2 H+ + 3alpha,7alpha,12alpha-Trihydroxy-5beta-cholestanoate in the mitochondrion. RE2626M, encoded by gp___ONE____ZERO____ZERO____SEVEN____FIVE____ONE____FIVE____EIGHT____FOUR__.
- NADH + 2 H+ + 3alpha,7alpha,12alpha-Trihydroxy-5beta-cholestanoate -> 3alpha,7alpha,12alpha-trihydroxy-5beta-cholestan-27-al + H2O + NAD+ in the mitochondrion. Aldehyde Dehydrogenase (NAD+), encoded by gp___ONE____ZERO____ZERO____SEVEN____SEVEN____TWO____TWO____TWO____FIVE__ or gp___ONE____ZERO____ZERO____SEVEN____SIX____FIVE____FIVE____ONE____SIX__ or gp___ONE____ZERO____ZERO____SEVEN____FIVE____SIX____FIVE____ZERO____NINE__.
- NAD+ + 3alpha,7alpha,12alpha,26-Tetrahydroxy-5beta-cholestane <-> 3alpha,7alpha,12alpha-trihydroxy-5beta-cholestan-27-al + NADH + H+ in the mitochondrion. RE2625M, encoded by gp___ONE____ZERO____ZERO____SEVEN____FIVE____ONE____FIVE____EIGHT____FOUR__.
- NADPH + H+ + O2 + 3alpha,7alpha,12alpha,26-Tetrahydroxy-5beta-cholestane -> NADP+ + 5beta-cholestane-3alpha,7alpha,12alpha,27,27-pentaol + H2O in the mitochondrion. RE3251, encoded by gp___ONE____ZERO____ZERO____SEVEN____FIVE____ONE____FIVE____EIGHT____FOUR__.
- NADPH + H+ + O2 + 3alpha,7alpha-Dihydroxy-5beta-cholestane -> H2O + NADP+ + 3alpha,7alpha,26-Trihydroxy-5beta-cholestane in the mitochondrion. 5-beta-cytochrome P450, family 27, subfamily A, polypeptide 1, encoded by gp___ONE____ZERO____ZERO____SEVEN____FIVE____ONE____FIVE____EIGHT____FOUR__.
- NADPH + H+ + O2 + 3alpha,7alpha,26-Trihydroxy-5beta-cholestane -> 2 H2O + NADP+ + 3alpha,7alpha-Dihydroxy-5beta-cholestan-26-al in the mitochondrion. 5-beta-cytochrome P450, family 27, subfamily A, polypeptide 1, encoded by gp___ONE____ZERO____ZERO____SEVEN____FIVE____ONE____FIVE____EIGHT____FOUR__.
- NADPH + O2 + 3alpha,7alpha-Dihydroxy-5beta-cholestan-26-al -> 3alpha,7alpha-Dihydroxy-5beta-cholestanate + H2O + NADP+ in the mitochondrion. Cytochrome P450 27, encoded by gp___ONE____ZERO____ZERO____SEVEN____FIVE____ONE____FIVE____EIGHT____FOUR__.
- H2O + NADP+ + 3alpha,7alpha-Dihydroxy-5beta-cholestan-26-al <-> NADPH + 3alpha,7alpha-Dihydroxy-5beta-cholestanate + 2 H+ in the mitochondrion. RE1807, encoded by gp___ONE____ZERO____ZERO____SEVEN____FIVE____ONE____FIVE____EIGHT____FOUR__.
- NAD+ + 3alpha,7alpha,26-Trihydroxy-5beta-cholestane <-> H+ + NADH + 3alpha,7alpha-Dihydroxy-5beta-cholestan-26-al in the mitochondrion. RE1804M, encoded by gp___ONE____ZERO____ZERO____SEVEN____FIVE____ONE____FIVE____EIGHT____FOUR__.
- H+ + Chsterol c + NADPH + O2 -> H2O + NADP+ + 27-Hydroxycholesterol in the mitochondrion. Cytochrome P450 27, encoded by gp___ONE____ZERO____ZERO____SEVEN____FIVE____ONE____FIVE____EIGHT____FOUR__.